# Metabolic pathways - Flaviramulus sp. BrNp1-15 (part 5 of 6)
KEGG pathway sabu01100
Organism: Flaviramulus sp. BrNp1-15 (Prokaryotes > Bacteria > Bacteroidota > Flaviramulus)
Projected from a reference pathway through KEGG orthologs, so not all of it need apply to this organism.

## Further reactions
- Acyl-carrier protein <=> Pantetheine 4'-phosphate. Acyl-carrier protein + H2O <=> Pantetheine 4'-phosphate + Apo-[acyl-carrier protein] (R01623, EC 3.1.4.14). Catalysed by acyl carrier protein phosphodiesterase: MBM09_09160.
- Hexadecanoyl-[acp] <=> Hexadecenoyl-[acyl-carrier protein]. Hexadecanoyl-[acp] + 2 Reduced ferredoxin + Oxygen + 2 H+ <=> Hexadecenoyl-[acyl-carrier protein] + 2 Oxidized ferredoxin + 2 H2O (R08161, EC 1.14.19.2). Catalysed by acyl-[acyl-carrier protein] desaturase: MBM09_02380.
- Acetoacetyl-CoA <=> Acetoacetate. ATP + Acetoacetate + CoA <=> AMP + Diphosphate + Acetoacetyl-CoA (R01357, EC 6.2.1.16). Catalysed by acetoacetyl-CoA synthetase: MBM09_02220.
- Acetoacetyl-CoA <=> (S)-3-Hydroxybutanoyl-CoA. (S)-3-Hydroxybutanoyl-CoA + NADP+ <=> Acetoacetyl-CoA + NADPH + H+ (R01976, EC 1.1.1.157). Catalysed by 3-hydroxybutyryl-CoA dehydrogenase: MBM09_11450.
- Propanoyl-CoA <=> Propanoyl phosphate. Propanoyl-CoA + Orthophosphate <=> Propanoyl phosphate + CoA (R00921, EC 2.3.1.8). Catalysed by phosphate acetyltransferase: pta.
- Propanoyl-CoA <=> 2-Methylacetoacetyl-CoA. Propanoyl-CoA + Acetyl-CoA <=> CoA + 2-Methylacetoacetyl-CoA (R00927, EC 2.3.1.16). Catalysed by acetyl-CoA acyltransferase: MBM09_13360.
- 2,5-Dichloro-4-oxohex-2-enedioate <=> 2,5-Dichloro-carboxymethylenebut-2-en-4-olide. 2,5-Dichloro-carboxymethylenebut-2-en-4-olide + H2O <=> 2,5-Dichloro-4-oxohex-2-enedioate (R06835, EC 3.1.1.45). Catalysed by carboxymethylenebutenolidase: MBM09_04300.
- L-Glutamate <=> L-Glutamine. L-Glutamine + H2O <=> L-Glutamate + Ammonia (R00256, EC 6.3.5.5). Catalysed by carbamoyl-phosphate synthase large subunit: MBM09_10180, carB; carbamoyl-phosphate synthase small subunit: carA.
- 2-Oxoglutaramate <=> 2-Oxoglutarate. 2-Oxoglutaramate + H2O <=> 2-Oxoglutarate + Ammonia (R00269, EC 3.5.1.3). Catalysed by omega-amidase: MBM09_03395.
- L-Glutamate <=> D-Glutamate (R00260, EC 5.1.1.3). Catalysed by glutamate racemase: murI (MBM09_00035).
- 2-Oxoglutarate <=> L-Glutamate. 2 L-Glutamate + NADP+ <=> L-Glutamine + 2-Oxoglutarate + NADPH + H+ (R00114, EC 1.4.1.13). Catalysed by glutamate synthase (NADPH) large chain: gltB; glutamate synthase (NADPH) small chain: MBM09_00815.
- L-Glutamate <=> (S)-1-Pyrroline-5-carboxylate. (S)-1-Pyrroline-5-carboxylate + NAD+ + 2 H2O <=> L-Glutamate + NADH + H+ (R00707, EC 1.2.1.88). Catalysed by 1-pyrroline-5-carboxylate dehydrogenase: pruA.
- (4R)-4-Hydroxy-2-oxoglutarate <=> L-erythro-4-Hydroxyglutamate. L-erythro-4-Hydroxyglutamate + 2-Oxoglutarate <=> (4R)-4-Hydroxy-2-oxoglutarate + L-Glutamate (R05052, EC 2.6.1.1). Catalysed by aspartate aminotransferase: MBM09_05460, MBM09_05850.
- L-erythro-4-Hydroxyglutamate <=> L-1-Pyrroline-3-hydroxy-5-carboxylate. L-1-Pyrroline-3-hydroxy-5-carboxylate + NAD+ + 2 H2O <=> L-erythro-4-Hydroxyglutamate + NADH + H+ (R04444, EC 1.2.1.88). Catalysed by 1-pyrroline-5-carboxylate dehydrogenase: pruA.
- L-erythro-4-Hydroxyglutamate <=> L-1-Pyrroline-3-hydroxy-5-carboxylate. L-1-Pyrroline-3-hydroxy-5-carboxylate + NADP+ + 2 H2O <=> L-erythro-4-Hydroxyglutamate + NADPH + H+ (R04445, EC 1.2.1.88). Catalysed by 1-pyrroline-5-carboxylate dehydrogenase: pruA.
- L-erythro-4-Hydroxyglutamate <=> L-4-Hydroxyglutamate semialdehyde. L-erythro-4-Hydroxyglutamate + NADH + H+ <=> L-4-Hydroxyglutamate semialdehyde + NAD+ + H2O (R05051, EC 1.2.1.88). Catalysed by 1-pyrroline-5-carboxylate dehydrogenase: pruA.
- Glycine <=> L-2-Amino-3-oxobutanoic acid. Acetyl-CoA + Glycine <=> CoA + L-2-Amino-3-oxobutanoic acid (R00371, EC 2.3.1.29). Catalysed by glycine C-acetyltransferase: kbl (MBM09_01290), MBM09_10330.
- Glycine <=> L-Threonine. L-Threonine <=> Glycine + Acetaldehyde (R00751, EC 4.1.2.48). Catalysed by threonine aldolase: MBM09_10350.
- Pyruvate <=> (S)-Lactate. (S)-Lactate + 2 Ferricytochrome c <=> Pyruvate + 2 Ferrocytochrome c + 2 H+ (R00196, EC 1.1.2.3). Catalysed by L-lactate dehydrogenase (cytochrome): MBM09_08885.
- Acetate <=> Acetyl adenylate. ATP + Acetate <=> Diphosphate + Acetyl adenylate (R00316, EC 6.2.1.1). Catalysed by acetyl-CoA synthetase: acs.
- Acetyl adenylate <=> Acetyl-CoA. Acetyl adenylate + CoA <=> AMP + Acetyl-CoA (R00236, EC 6.2.1.1). Catalysed by acetyl-CoA synthetase: acs.
- Acetaldehyde <=> Acetate. Acetaldehyde + NAD+ + H2O <=> Acetate + NADH + H+ (R00710, EC 1.2.1.3). Catalysed by aldehyde dehydrogenase (NAD+): MBM09_08535.
- alpha-D-Ribose 1,2-cyclic phosphate 5-phosphate <=> D-Ribose 1,5-bisphosphate. alpha-D-Ribose 1,2-cyclic phosphate 5-phosphate + H2O <=> D-Ribose 1,5-bisphosphate (R10205, EC 3.1.4.55). Catalysed by phosphoribosyl 1,2-cyclic phosphate phosphodiesterase: MBM09_10220.
- Pyruvate <=> Acetyl-CoA. Acetyl-CoA + Formate <=> CoA + Pyruvate (R00212, EC 2.3.1.54). Catalysed by formate C-acetyltransferase: pflB (MBM09_13340).
- Pyruvate <=> (R)-Lactate. (R)-Lactate + NAD+ <=> Pyruvate + NADH + H+ (R00704, EC 1.1.1.28). Catalysed by D-lactate dehydrogenase: MBM09_07915.
- Pyruvate <=> L-Cysteine. L-Cysteine + H2O <=> Hydrogen sulfide + Pyruvate + Ammonia (R00782, EC 4.4.1.13). Catalysed by cysteine-S-conjugate beta-lyase: MBM09_02635.
- L-Cystine <=> Thiocysteine. L-Cystine + H2O <=> Pyruvate + Ammonia + Thiocysteine (R02408, EC 4.4.1.13). Catalysed by cysteine-S-conjugate beta-lyase: MBM09_02635.
- L-Cysteate <=> 3-Sulfopyruvate. L-Cysteate + 2-Oxoglutarate <=> 3-Sulfopyruvate + L-Glutamate (R02433, EC 2.6.1.1). Catalysed by aspartate aminotransferase: MBM09_05460, MBM09_05850.
- D-Alanine <=> D-Alanyl-D-alanine. ATP + 2 D-Alanine <=> ADP + Orthophosphate + D-Alanyl-D-alanine (R01150, EC 6.3.2.4). Catalysed by D-alanine-D-alanine ligase: MBM09_13490.
- Pyruvate <=> Mercaptopyruvate. Mercaptopyruvate + Thioredoxin <=> Hydrogen sulfide + Pyruvate + Thioredoxin disulfide (R03105, EC 2.8.1.2). Catalysed by thiosulfate/3-mercaptopyruvate sulfurtransferase: MBM09_10745.
- 3-Sulfinylpyruvate <=> 3-Sulfino-L-alanine. 3-Sulfino-L-alanine + 2-Oxoglutarate <=> 3-Sulfinylpyruvate + L-Glutamate (R02619, EC 2.6.1.1). Catalysed by aspartate aminotransferase: MBM09_05460, MBM09_05850.
- L-Cysteine + [Enzyme]-cysteine <=> [Enzyme]-S-sulfanylcysteine. [Enzyme]-cysteine + L-Cysteine <=> [Enzyme]-S-sulfanylcysteine + L-Alanine (R07460, EC 2.8.1.7). Catalysed by cysteine desulfurase: MBM09_07560.
- Mercaptopyruvate <=> L-Cysteine. L-Cysteine + 2-Oxoglutarate <=> Mercaptopyruvate + Glutamate (R00896, EC 2.6.1.1). Catalysed by aspartate aminotransferase: MBM09_05460, MBM09_05850.
- Phosphoenolpyruvate <=> Pyruvate. Nucleoside triphosphate + Pyruvate <=> NDP + Phosphoenolpyruvate (R02320, EC 2.7.1.40). Catalysed by pyruvate kinase: pyk, MBM09_11725.
- Oxaloacetate <=> L-Aspartate. L-Aspartate + H2O + Oxygen <=> Oxaloacetate + Ammonia + Hydrogen peroxide (R00357, EC 1.4.3.16). Catalysed by L-aspartate oxidase: nadB.
- 2-Oxoglutarate <=> Succinyl-CoA. 2-Oxoglutarate + CoA + NAD+ <=> Succinyl-CoA + CO2 + NADH + H+ (R08549, EC 1.2.1.105). Catalysed by 2-oxoglutarate dehydrogenase E1 component: MBM09_00490; dihydrolipoyl dehydrogenase: lpdA; 2-oxoglutarate dehydrogenase E2 component (dihydrolipoamide succinyltransferase): odhB, MBM09_05920.
- 2-Hydroxy-2,4-pentadienoate <=> 2-Hydroxy-6-oxonona-2,4-diene-1,9-dioate. 2-Hydroxy-2,4-pentadienoate + Succinate <=> 2-Hydroxy-6-oxonona-2,4-diene-1,9-dioate + H2O (R02603, EC 3.7.1.14). Catalysed by 2-hydroxy-6-oxonona-2,4-dienedioate hydrolase: MBM09_05195.
- (S)-Methylmalonate semialdehyde <=> Methylmalonate. (S)-Methylmalonate semialdehyde + NAD+ + H2O <=> Methylmalonate + NADH + H+ (R03869, EC 1.2.1.3). Catalysed by aldehyde dehydrogenase (NAD+): MBM09_08535.
- Phenylpyruvate <=> 2-Hydroxyphenylacetate. Phenylpyruvate + Oxygen <=> 2-Hydroxyphenylacetate + CO2 (R01372, EC 1.13.11.27). Catalysed by 4-hydroxyphenylpyruvate dioxygenase: hppD.
- L-Phenylalanine <=> 2-Phenylacetamide. L-Phenylalanine + Oxygen <=> 2-Phenylacetamide + CO2 (R00698, EC 1.11.1.21). Catalysed by catalase-peroxidase: katG (MBM09_08455).
- L-Phenylalanine <=> L-Tyrosine. Tetrahydrobiopterin + L-Phenylalanine + Oxygen <=> Dihydrobiopterin + L-Tyrosine + H2O (R01795, EC 1.14.16.1). Catalysed by phenylalanine-4-hydroxylase: MBM09_14810.
- Mandelonitrile <=> Prunasin. Prunasin + H2O <=> Mandelonitrile + D-Glucose (R02558, EC 3.2.1.21). Catalysed by beta-glucosidase: MBM09_06855, bglX (MBM09_07825), MBM09_08550, MBM09_08920; beta-glucosidase: MBM09_07830.
- Prunasin <=> Amygdalin. Prunasin + D-Glucose <=> Amygdalin + H2O (R02985, EC 3.2.1.21). Catalysed by beta-glucosidase: MBM09_06855, bglX, MBM09_08550, MBM09_08920; beta-glucosidase: MBM09_07830.
- Quercetin <=> Isoquercitrin. Isoquercitrin + H2O <=> Quercetin + beta-D-Glucose (R13065, EC 3.2.1.21). Catalysed by beta-glucosidase: MBM09_06855, bglX, MBM09_08550, MBM09_08920; beta-glucosidase: MBM09_07830.
- 4-Coumaryl alcohol <=> p-Hydroxyphenyl lignin (R04007, EC 1.11.1.21). Catalysed by catalase-peroxidase: katG.
- Coniferyl alcohol <=> Guaiacyl lignin (R02596, EC 1.11.1.21). Catalysed by catalase-peroxidase: katG.
- Sinapyl alcohol <=> Syringyl lignin (R03919, EC 1.11.1.21). Catalysed by catalase-peroxidase: katG.
- Itaconate <=> Itaconyl-CoA. ATP + Itaconate + CoA <=> ADP + Orthophosphate + Itaconyl-CoA (R02404, EC 6.2.1.5). Catalysed by succinyl-CoA synthetase alpha subunit: sucD; succinyl-CoA synthetase beta subunit: sucC.
- 2-Aminomuconate <=> gamma-Oxalocrotonate. 2-Aminomuconate + H2O <=> gamma-Oxalocrotonate + Ammonia (R03887, EC 3.5.99.5). Catalysed by 2-aminomuconate deaminase: MBM09_05735.
- D-Ribulose 5-phosphate <=> D-Ribulose. ATP + D-Ribulose <=> ADP + D-Ribulose 5-phosphate (R01526, EC 2.7.1.16). Catalysed by L-ribulokinase: MBM09_08855.
- GTP <=> Guanosine 3'-diphosphate 5'-triphosphate. ATP + GTP <=> AMP + Guanosine 3'-diphosphate 5'-triphosphate (R00429, EC 2.7.6.5). Catalysed by GTP diphosphokinase / guanosine-3',5'-bis(diphosphate) 3'-diphosphatase: MBM09_06710.
- Guanosine 3'-diphosphate 5'-triphosphate <=> Guanosine 3',5'-bis(diphosphate). Guanosine 3'-diphosphate 5'-triphosphate + H2O <=> Guanosine 3',5'-bis(diphosphate) + Orthophosphate (R03409, EC 3.6.1.11, 3.6.1.40). Catalysed by exopolyphosphatase / guanosine-5'-triphosphate,3'-diphosphate pyrophosphatase: MBM09_09290.
- Guanosine 3',5'-bis(diphosphate) <=> GDP. Guanosine 3',5'-bis(diphosphate) + H2O <=> GDP + Diphosphate (R00336, EC 3.1.7.2). Catalysed by GTP diphosphokinase / guanosine-3',5'-bis(diphosphate) 3'-diphosphatase: MBM09_06710.
- GDP <=> GTP. GTP + Pyruvate <=> GDP + Phosphoenolpyruvate (R00430, EC 2.7.1.40). Catalysed by pyruvate kinase: pyk, MBM09_11725.
- Xanthosine 5'-phosphate <=> Xanthosine. Xanthosine 5'-phosphate + H2O <=> Xanthosine + Orthophosphate (R02719, EC 3.1.3.5). Catalysed by 5'-nucleotidase: MBM09_06475; 5'/3'-nucleotidase: surE.
- Xanthosine <=> Xanthine. Xanthosine + Orthophosphate <=> Xanthine + alpha-D-Ribose 1-phosphate (R02297, EC 2.4.2.1). Catalysed by purine-nucleoside phosphorylase: MBM09_03970; purine-nucleoside phosphorylase: deoD.
- dGTP <=> dGMP. dGTP + H2O <=> dGMP + Diphosphate (R01855, EC 3.6.1.-). Catalysed by XTP/dITP diphosphohydrolase: MBM09_06715.
- dGTP <=> Deoxyguanosine. dGTP + H2O <=> Deoxyguanosine + Triphosphate (R01856, EC 3.1.5.1). Catalysed by dGTPase: MBM09_00615.
- Deoxyguanosine <=> dGMP. dGMP + H2O <=> Deoxyguanosine + Orthophosphate (R01968, EC 3.1.3.5). Catalysed by 5'-nucleotidase: MBM09_06475; 5'/3'-nucleotidase: surE.
- Deoxyguanosine <=> Guanine. Deoxyguanosine + Orthophosphate <=> Guanine + 2-Deoxy-D-ribose 1-phosphate (R01969, EC 2.4.2.1). Catalysed by purine-nucleoside phosphorylase: MBM09_03970; purine-nucleoside phosphorylase: deoD.
- Dihydrofolate <=> Folate. Dihydrofolate + NAD+ <=> Folate + NADH + H+ (R02235, EC 1.5.1.3). Catalysed by dihydrofolate reductase: MBM09_15735.
- Folate <=> Tetrahydrofolate. Tetrahydrofolate + 2 NAD+ <=> Folate + 2 NADH + 2 H+ (R00937, EC 1.5.1.3). Catalysed by dihydrofolate reductase: MBM09_15735.
- Tetrahydrofolate <=> 10-Formyltetrahydrofolate. 10-Formyltetrahydrofolate + H2O <=> Formate + Tetrahydrofolate (R00944, EC 3.5.1.10). Catalysed by formyltetrahydrofolate deformylase: purU (MBM09_12655).
- Folinic acid <=> 5,10-Methenyltetrahydrofolate. ATP + Folinic acid + H+ <=> ADP + Orthophosphate + 5,10-Methenyltetrahydrofolate (R02301, EC 6.3.3.2). Catalysed by 5-formyltetrahydrofolate cyclo-ligase: MBM09_02830.
- Tetrahydrofolate <=> 10-Formyltetrahydrofolate. L-Methionyl-tRNA + 10-Formyltetrahydrofolate <=> Tetrahydrofolate + N-Formylmethionyl-tRNA (R03940, EC 2.1.2.9). Catalysed by methionyl-tRNA formyltransferase: fmt (MBM09_11955).
- Tetrahydrofolate <=> 5,10-Methenyltetrahydrofolate. 5'-Phosphoribosylglycinamide + 5,10-Methenyltetrahydrofolate + H2O <=> 5'-Phosphoribosyl-N-formylglycinamide + Tetrahydrofolate (R04326, EC 2.1.2.2). Catalysed by phosphoribosylglycinamide formyltransferase 1: purN.
- Folate <=> Tetrahydrofolate. Tetrahydrofolate + 2 NADP+ <=> Folate + 2 NADPH + 2 H+ (R00940, EC 1.5.1.3). Catalysed by dihydrofolate reductase: MBM09_15735.
- Dihydrofolate <=> Folate. Dihydrofolate + NADP+ <=> Folate + NADPH + H+ (R02236, EC 1.5.1.3). Catalysed by dihydrofolate reductase: MBM09_15735.
- L-Methionine <=> Methanethiol. O-Acetyl-L-homoserine + Methanethiol <=> L-Methionine + Acetate (R00651, EC 2.5.1.49). Catalysed by O-acetylhomoserine (thiol)-lyase: MBM09_15445.
- Hydrogen sulfide <=> Thiosulfate. Thiosulfate + Menaquinol <=> Sulfite + Hydrogen sulfide + Menaquinone (R10149, EC 1.8.5.5). Catalysed by thiosulfate reductase / polysulfide reductase chain A: MBM09_11180.
- Thiosulfate <=> Sulfite. Thiosulfate + Cyanide ion <=> Sulfite + Thiocyanate (R01931, EC 2.8.1.1). Catalysed by thiosulfate/3-mercaptopyruvate sulfurtransferase: MBM09_10745; thiosulfate sulfurtransferase: MBM09_14830.
- Adenosine <=> Adenine. Adenosine + Orthophosphate <=> Adenine + alpha-D-Ribose 1-phosphate (R01561, EC 2.4.2.1). Catalysed by purine-nucleoside phosphorylase: MBM09_03970; purine-nucleoside phosphorylase: deoD.
- dATP <=> dADP. dATP + Pyruvate <=> dADP + Phosphoenolpyruvate (R01138, EC 2.7.1.40). Catalysed by pyruvate kinase: pyk, MBM09_11725.
- dADP <=> dAMP. ATP + dAMP <=> ADP + dADP (R01547, EC 2.7.4.3). Catalysed by adenylate kinase: MBM09_04210.
- dAMP <=> Deoxyadenosine. dAMP + H2O <=> Deoxyadenosine + Orthophosphate (R02088, EC 3.1.3.5). Catalysed by 5'-nucleotidase: MBM09_06475; 5'/3'-nucleotidase: surE.
- Deoxyadenosine <=> Adenine. Deoxyadenosine + Orthophosphate <=> Adenine + 2-Deoxy-D-ribose 1-phosphate (R02557, EC 2.4.2.1). Catalysed by purine-nucleoside phosphorylase: MBM09_03970; purine-nucleoside phosphorylase: deoD.
- dAMP <=> Deoxyadenosine. ATP + Deoxyadenosine <=> ADP + dAMP (R02089, EC 2.7.1.76). Catalysed by deoxyadenosine/deoxycytidine kinase: MBM09_15485.
- Methanethiol <=> Dimethyl sulfide. S-Adenosyl-L-methionine + Methanethiol <=> S-Adenosyl-L-homocysteine + Dimethyl sulfide (R11546, EC 2.1.1.334). Catalysed by methanethiol S-methyltransferase: MBM09_11355.
- L-Methionine <=> Methanethiol. L-Methionine + H2O <=> Methanethiol + Ammonia + 2-Oxobutanoate (R00654, EC 4.4.1.11). Catalysed by methionine-gamma-lyase: MBM09_08495.
- L-Methionine <=> L-Methionine S-oxide. L-Methionine + Thioredoxin disulfide + H2O <=> L-Methionine S-oxide + Thioredoxin (R02025, EC 1.8.4.14). Catalysed by L-methionine (R)-S-oxide reductase: MBM09_15215.
- Cob(I)yrinate a,c diamide <=> Adenosyl cobyrinate a,c diamide. Cob(I)yrinate a,c diamide + ATP <=> Adenosyl cobyrinate a,c diamide + Triphosphate (R05220, EC 2.5.1.17). Catalysed by cob(I)alamin adenosyltransferase: MBM09_06040.
- Hypoxanthine <=> Adenine. Adenine + H2O <=> Hypoxanthine + Ammonia (R01244, EC 3.5.4.2). Catalysed by adenine deaminase: ade (MBM09_11320).
- Hypoxanthine <=> Deoxyinosine. Deoxyinosine + Orthophosphate <=> Hypoxanthine + 2-Deoxy-D-ribose 1-phosphate (R02748, EC 2.4.2.1). Catalysed by purine-nucleoside phosphorylase: MBM09_03970; purine-nucleoside phosphorylase: deoD.
- IMP <=> GMP. IMP + Ammonia + NADP+ <=> GMP + NADPH + H+ (R01134, EC 1.7.1.7). Catalysed by GMP reductase: MBM09_10880.
- Dimethylallyl diphosphate <=> tRNA containing 6-isopentenyladenosine. Dimethylallyl diphosphate + tRNA adenine <=> Diphosphate + tRNA containing 6-isopentenyladenosine (R01122, EC 2.5.1.75). Catalysed by tRNA dimethylallyltransferase: miaA (MBM09_11480).
- 3-Methyl-2-oxobutanoic acid <=> [Dihydrolipoyllysine-residue (2-methylpropanoyl)transferase] S-(2-methylpropanoyl)dihydrolipoyllysine. 3-Methyl-2-oxobutanoic acid + Enzyme N6-(lipoyl)lysine <=> [Dihydrolipoyllysine-residue (2-methylpropanoyl)transferase] S-(2-methylpropanoyl)dihydrolipoyllysine + CO2 (R01701, EC 1.2.4.4). Catalysed by 2-oxoisovalerate dehydrogenase E1 component: MBM09_09510.
- 2-Oxobutanoate <=> Propanoyl-CoA. 2-Oxobutanoate + CoA <=> Propanoyl-CoA + Formate (R06987, EC 2.3.1.54). Catalysed by formate C-acetyltransferase: pflB.
- 2-Oxobutanoate <=> 2-(alpha-Hydroxypropyl)thiamine diphosphate. 2-Oxobutanoate + Thiamin diphosphate <=> 2-(alpha-Hydroxypropyl)thiamine diphosphate + CO2 (R10996, EC 1.2.4.4). Catalysed by 2-oxoisovalerate dehydrogenase E1 component: MBM09_09510.
- 2-(alpha-Hydroxypropyl)thiamine diphosphate <=> Enzyme N6-(S-propyldihydrolipoyl)lysine. 2-(alpha-Hydroxypropyl)thiamine diphosphate + Enzyme N6-(lipoyl)lysine <=> Enzyme N6-(S-propyldihydrolipoyl)lysine + Thiamin diphosphate (R10997, EC 1.2.4.4). Catalysed by 2-oxoisovalerate dehydrogenase E1 component: MBM09_09510.
- (S)-3-Methyl-2-oxopentanoic acid <=> [Dihydrolipoyllysine-residue (2-methylpropanoyl)transferase] S-(2-methylbutanoyl)dihydrolipoyllysine. (S)-3-Methyl-2-oxopentanoic acid + Enzyme N6-(lipoyl)lysine <=> [Dihydrolipoyllysine-residue (2-methylpropanoyl)transferase] S-(2-methylbutanoyl)dihydrolipoyllysine + CO2 (R04225, EC 1.2.4.4). Catalysed by 2-oxoisovalerate dehydrogenase E1 component: MBM09_09510.
- alpha-D-Glucose <=> D-Fructose (R00878, EC 5.3.1.5). Catalysed by xylose isomerase: xylA (MBM09_06940).
- D-Fructose <=> D-Fructose 6-phosphate. ATP + D-Fructose <=> ADP + D-Fructose 6-phosphate (R00760, EC 2.7.1.4). Catalysed by fructokinase: MBM09_14185, MBM09_14255.
- D-Fructose 1-phosphate <=> Glycerone phosphate. D-Fructose 1-phosphate <=> Glycerone phosphate + D-Glyceraldehyde (R02568, EC 4.1.2.13). Catalysed by fructose-bisphosphate aldolase, class II: fbaA.
- alpha-D-Glucose <=> beta-D-Glucose (R01602, EC 5.1.3.3). Catalysed by aldose 1-epimerase: MBM09_06965, MBM09_08870.
- alpha-D-Glucose <=> Dextrin. Dextrin + H2O <=> D-Glucose + Dextrin (R01791, EC 3.2.1.3). Catalysed by glucan 1,4-alpha-glucosidase: MBM09_14210, MBM09_14915.
- CTP <=> CMP. CTP + H2O <=> CMP + Diphosphate (R00515, EC 3.6.1.-). Catalysed by nucleoside triphosphate pyrophosphatase: MBM09_06985.
- CMP <=> Cytidine. CMP + H2O <=> Cytidine + Orthophosphate (R00511, EC 3.1.3.5). Catalysed by 5'-nucleotidase: MBM09_06475; 5'/3'-nucleotidase: surE.
- Cytidine <=> Uridine. Cytidine + H2O <=> Uridine + Ammonia (R01878, EC 3.5.4.5). Catalysed by cytidine deaminase: cdd (MBM09_04070).
- CMP <=> Cytidine. ATP + Cytidine <=> ADP + CMP (R00513, EC 2.7.1.48). Catalysed by uridine kinase: udk (MBM09_04935).
- CMP <=> Cytidine. UTP + Cytidine <=> UDP + CMP (R00516). Catalysed by uridine kinase: udk.
- CMP <=> Cytidine. GTP + Cytidine <=> GDP + CMP (R00517, EC 2.7.1.48). Catalysed by uridine kinase: udk.
- CMP <=> Cytidine. dATP + Cytidine <=> dADP + CMP (R01548). Catalysed by uridine kinase: udk.
- CMP <=> Cytidine. dGTP + Cytidine <=> dGDP + CMP (R02091). Catalysed by uridine kinase: udk.
- CMP <=> Cytidine. dCTP + Cytidine <=> dCDP + CMP (R02371). Catalysed by uridine kinase: udk.
- CMP <=> Cytidine. dUTP + Cytidine <=> dUDP + CMP (R02372). Catalysed by uridine kinase: udk.
- CDP <=> CMP. ATP + CMP <=> ADP + CDP (R00512, EC 2.7.4.25). Catalysed by CMP/dCMP kinase: cmk (MBM09_09200).
- dUMP <=> dCMP. dCMP + H2O <=> dUMP + Ammonia (R01663, EC 3.5.4.12). Catalysed by dCMP deaminase: MBM09_00690.
- L-Serine <=> L-Cysteine. L-Serine + Hydrogen sulfide <=> L-Cysteine + H2O (R00891, EC 4.2.1.22). Catalysed by cystathionine beta-synthase: MBM09_10335, MBM09_13840.
- L-Serine <=> 5,10-Methylenetetrahydromethanopterin. L-Serine + 5,6,7,8-Tetrahydromethanopterin <=> 5,10-Methylenetetrahydromethanopterin + Glycine + H2O (R09099, EC 2.1.2.1). Catalysed by glycine hydroxymethyltransferase: MBM09_11060.
- Chitobiose <=> N-Acetyl-D-glucosamine. Chitobiose + H2O <=> 2 N-Acetyl-D-glucosamine (R00022, EC 3.2.1.52). Catalysed by beta-N-acetylhexosaminidase: MBM09_10825; hexosaminidase: MBM09_13010.
- Uroporphyrinogen I <=> Coproporphyrinogen I. Uroporphyrinogen I <=> Coproporphyrinogen I + 4 CO2 (R04972, EC 4.1.1.37). Catalysed by uroporphyrinogen decarboxylase: hemE.
- Protoporphyrin <=> Magnesium protoporphyrin. ATP + Protoporphyrin + Magnesium cation + H2O <=> ADP + Orthophosphate + Magnesium protoporphyrin + 2 H+ (R03877, EC 6.6.1.1). Catalysed by magnesium chelatase subunit I: MBM09_13385.
- Heme <=> Heme O. Heme + H2O + trans,trans-Farnesyl diphosphate <=> Heme O + Diphosphate (R07411, EC 2.5.1.141). Catalysed by heme o synthase: cyoE (MBM09_00155).
- Heme O <=> Heme A. Heme O + H2O + 2 Acceptor <=> Heme A + 2 Reduced acceptor (R07412, EC 1.17.99.9). Catalysed by heme a synthase: MBM09_12390.
- Hydroxyproline <=> L-1-Pyrroline-3-hydroxy-5-carboxylate. Hydroxyproline + NAD+ <=> L-1-Pyrroline-3-hydroxy-5-carboxylate + NADH + H+ (R03291, EC 1.5.1.2). Catalysed by pyrroline-5-carboxylate reductase: proC.
- Hydroxyproline <=> L-1-Pyrroline-3-hydroxy-5-carboxylate. Hydroxyproline + NADP+ <=> L-1-Pyrroline-3-hydroxy-5-carboxylate + NADPH + H+ (R03293, EC 1.5.1.2). Catalysed by pyrroline-5-carboxylate reductase: proC.
- alpha-D-Ribose 1-phosphate <=> D-Ribose 5-phosphate (R01057, EC 5.4.2.2). Catalysed by phosphoglucomutase: MBM09_13270.
- UMP <=> UTP. UTP + H2O <=> UMP + Diphosphate (R00662, EC 3.6.1.-). Catalysed by nucleoside triphosphate pyrophosphatase: MBM09_06985.
- UMP <=> Uridine. UMP + H2O <=> Uridine + Orthophosphate (R00963, EC 3.1.3.5). Catalysed by 5'-nucleotidase: MBM09_06475; 5'/3'-nucleotidase: surE.
- UMP <=> Uracil. UMP + Diphosphate <=> Uracil + 5-Phospho-alpha-D-ribose 1-diphosphate (R00966, EC 2.4.2.9). Catalysed by uracil phosphoribosyltransferase: upp (MBM09_02020), upp (MBM09_08175); pyrimidine operon attenuation protein / uracil phosphoribosyltransferase: pyrR (MBM09_09215), MBM09_12250.
- UMP <=> Uridine. UTP + Uridine <=> UDP + UMP (R00967). Catalysed by uridine kinase: udk.
- UMP <=> Uridine. GTP + Uridine <=> GDP + UMP (R00968, EC 2.7.1.48). Catalysed by uridine kinase: udk.
- UMP <=> Uridine. ITP + Uridine <=> IDP + UMP (R00970). Catalysed by uridine kinase: udk.
- UMP <=> Uridine. dGTP + Uridine <=> dGDP + UMP (R01880). Catalysed by uridine kinase: udk.
- UMP <=> Uridine. dTTP + Uridine <=> dTDP + UMP (R02097). Catalysed by uridine kinase: udk.
- UMP <=> Uridine. dCTP + Uridine <=> dCDP + UMP (R02327). Catalysed by uridine kinase: udk.
- UMP <=> Uridine. dUTP + Uridine <=> dUDP + UMP (R02332). Catalysed by uridine kinase: udk.
- Thiamin diphosphate <=> Thiamin monophosphate. Thiamin diphosphate + H2O <=> Thiamin monophosphate + Orthophosphate (R00615, EC 3.6.1.-). Catalysed by ribosome biogenesis GTPase / thiamine phosphate phosphatase: rsgA.
- Thiamin diphosphate <=> Thiamin triphosphate. Thiamin diphosphate + ADP <=> Thiamin triphosphate + AMP (R11319, EC 2.7.4.3). Catalysed by adenylate kinase: MBM09_04210.
- 2-Polyprenyl-6-methoxy-1,4-benzoquinone <=> 2-Polyprenyl-3-methyl-6-methoxy-1,4-benzoquinone. 2-Polyprenyl-6-methoxy-1,4-benzoquinone + S-Adenosyl-L-methionine <=> 2-Polyprenyl-3-methyl-6-methoxy-1,4-benzoquinone + S-Adenosyl-L-homocysteine (R08774). Catalysed by demethylmenaquinone methyltransferase / 2-methoxy-6-polyprenyl-1,4-benzoquinol methylase: ubiE.
- meso-2,6-Diaminoheptanedioate <=> UDP-N-acetylmuramoyl-L-alanyl-gamma-D-glutamyl-meso-2,6-diaminopimelate. ATP + UDP-N-acetylmuramoyl-L-alanyl-D-glutamate + meso-2,6-Diaminoheptanedioate <=> ADP + Orthophosphate + UDP-N-acetylmuramoyl-L-alanyl-gamma-D-glutamyl-meso-2,6-diaminopimelate (R02788, EC 6.3.2.13). Catalysed by UDP-N-acetylmuramoyl-L-alanyl-D-glutamate--2,6-diaminopimelate ligase: MBM09_05220.
- UDP-N-acetylmuramoyl-L-alanyl-gamma-D-glutamyl-meso-2,6-diaminopimelate <=> UDP-N-acetylmuramoyl-L-alanyl-D-glutamyl-6-carboxy-L-lysyl-D-alanyl-D-alanine. ATP + UDP-N-acetylmuramoyl-L-alanyl-gamma-D-glutamyl-meso-2,6-diaminopimelate + D-Alanyl-D-alanine <=> ADP + Orthophosphate + UDP-N-acetylmuramoyl-L-alanyl-D-glutamyl-6-carboxy-L-lysyl-D-alanyl-D-alanine (R04617, EC 6.3.2.10). Catalysed by UDP-N-acetylmuramoyl-tripeptide--D-alanyl-D-alanine ligase: murF (MBM09_04050).
- UDP-N-acetylmuramoyl-L-alanyl-D-glutamyl-6-carboxy-L-lysyl-D-alanyl-D-alanine <=> Undecaprenyl-diphospho-N-acetylmuramoyl-L-alanyl-D-glutamyl-meso-2,6-diaminopimeloyl-D-alanyl-D-alanine. UDP-N-acetylmuramoyl-L-alanyl-D-glutamyl-6-carboxy-L-lysyl-D-alanyl-D-alanine + di-trans,poly-cis-Undecaprenyl phosphate <=> UMP + Undecaprenyl-diphospho-N-acetylmuramoyl-L-alanyl-D-glutamyl-meso-2,6-diaminopimeloyl-D-alanyl-D-alanine (R05630, EC 2.7.8.13). Catalysed by phospho-N-acetylmuramoyl-pentapeptide-transferase: mraY (MBM09_05225).
- Undecaprenyl-diphospho-N-acetylmuramoyl-L-alanyl-D-glutamyl-meso-2,6-diaminopimeloyl-D-alanyl-D-alanine <=> Undecaprenyl-diphospho-N-acetylmuramoyl-(N-acetylglucosamine)-L-alanyl-D-glutamyl-meso-2,6-diaminopimeloyl-D-alanyl-D-alanine. Undecaprenyl-diphospho-N-acetylmuramoyl-L-alanyl-D-glutamyl-meso-2,6-diaminopimeloyl-D-alanyl-D-alanine + UDP-N-acetyl-alpha-D-glucosamine <=> Undecaprenyl-diphospho-N-acetylmuramoyl-(N-acetylglucosamine)-L-alanyl-D-glutamyl-meso-2,6-diaminopimeloyl-D-alanyl-D-alanine + UDP (R05032, EC 2.4.1.227). Catalysed by UDP-N-acetylglucosamine--N-acetylmuramyl-(pentapeptide) pyrophosphoryl-undecaprenol N-acetylglucosamine transferase: murG (MBM09_05245).
- Sucrose <=> D-Glucose + D-Fructose. Sucrose + H2O <=> D-Fructose + D-Glucose (R00801, EC 3.2.1.20). Catalysed by alpha-glucosidase: MBM09_01635, MBM09_08915.
- alpha,alpha-Trehalose <=> D-Glucose. alpha,alpha-Trehalose + H2O <=> 2 D-Glucose (R00010, EC 3.2.1.28). Catalysed by alpha,alpha-trehalase: MBM09_14195.
- Cellobiose <=> D-Glucose. Cellobiose + H2O <=> 2 D-Glucose (R00306, EC 3.2.1.21). Catalysed by beta-glucosidase: MBM09_06855, bglX, MBM09_08550, MBM09_08920; beta-glucosidase: MBM09_07830.
- Cellulose <=> Cellodextrin. Cellulose + H2O <=> Cellulose + Cellodextrin (R11307, EC 3.2.1.4). Catalysed by endoglucanase: MBM09_07315, MBM09_07490, MBM09_07850, MBM09_08925, MBM09_09435.
- Cellodextrin <=> Cellobiose. Cellodextrin + (n-2) H2O <=> (n-2) D-Glucose + Cellobiose (R02887, EC 3.2.1.21). Catalysed by beta-glucosidase: MBM09_06855, bglX, MBM09_08550, MBM09_08920; beta-glucosidase: MBM09_07830.
- Cellodextrin <=> Cellobiose (R11308, EC 3.2.1.4). Catalysed by endoglucanase: MBM09_07315, MBM09_07490, MBM09_07850, MBM09_08925, MBM09_09435.
- beta-D-Glucoside <=> D-Glucose. beta-D-Glucoside + H2O <=> D-Glucose + ROH (R03527, EC 3.2.1.21). Catalysed by beta-glucosidase: MBM09_06855, bglX, MBM09_08550, MBM09_08920; beta-glucosidase: MBM09_07830.
- D-Glucuronolactone <=> D-Glucarate. D-Glucuronolactone + NAD+ + 2 H2O <=> D-Glucarate + NADH + H+ (R02957, EC 1.2.1.3). Catalysed by aldehyde dehydrogenase (NAD+): MBM09_08535.
- L-Arabinose <=> L-Ribulose (R01761, EC 5.3.1.4). Catalysed by L-arabinose isomerase: araA (MBM09_08865).
- O-Succinyl-L-homoserine <=> L-Homocysteine. O-Succinyl-L-homoserine + Hydrogen sulfide <=> L-Homocysteine + Succinate (R01288, EC 2.5.1.-). Catalysed by O-succinylhomoserine sulfhydrylase: MBM09_15435.
- Indole-3-acetaldehyde <=> Indole-3-acetate. Indole-3-acetaldehyde + NAD+ + H2O <=> Indole-3-acetate + NADH + H+ (R02678, EC 1.2.1.3). Catalysed by aldehyde dehydrogenase (NAD+): MBM09_08535.
- L-Formylkynurenine <=> Formylanthranilate. L-Formylkynurenine + H2O <=> Formylanthranilate + L-Alanine (R03936, EC 3.7.1.3). Catalysed by kynureninase: kynU.
- Anthranilate <=> L-Kynurenine. L-Kynurenine + H2O <=> Anthranilate + L-Alanine (R00987, EC 3.7.1.3). Catalysed by kynureninase: kynU.
- 3-Hydroxyanthranilate <=> Cinnavalininate. 2 3-Hydroxyanthranilate + 4 Oxygen <=> Cinnavalininate + 2 Superoxide + 2 Hydrogen peroxide + 2 H+ (R02670, EC 1.11.1.21). Catalysed by catalase-peroxidase: katG.
- Nicotinate D-ribonucleotide <=> Nicotinate D-ribonucleoside. Nicotinate D-ribonucleotide + H2O <=> Nicotinate D-ribonucleoside + Orthophosphate (R03346, EC 3.1.3.5). Catalysed by 5'-nucleotidase: MBM09_06475; 5'/3'-nucleotidase: surE.
- Nicotinate D-ribonucleoside <=> Nicotinate. Nicotinate D-ribonucleoside + Orthophosphate <=> Nicotinate + alpha-D-Ribose 1-phosphate + H+ (R02295, EC 2.4.2.1). Catalysed by purine-nucleoside phosphorylase: MBM09_03970; purine-nucleoside phosphorylase: deoD.
- NAD+ <=> NADP+. ATP + NAD+ <=> ADP + NADP+ (R00104, EC 2.7.1.23). Catalysed by NAD+ kinase: MBM09_00005.
- NAD+ <=> Nicotinamide. NAD+ + Histone N6-acetyl-L-lysine + H2O <=> Nicotinamide + Histone-L-lysine + O-Acetyl-ADP-ribose + H+ (R10633, EC 2.3.1.286). Catalysed by NAD-dependent protein deacetylase/lipoamidase: MBM09_13110.
- NAD+ <=> Nicotinamide. NAD+ + Protein N6-acetyl-L-lysine + H2O <=> Nicotinamide + Protein lysine + O-Acetyl-ADP-ribose + H+ (R10634, EC 2.3.1.286). Catalysed by NAD-dependent protein deacetylase/lipoamidase: MBM09_13110.
- dGDP <=> dGTP. dGTP + Pyruvate <=> dGDP + Phosphoenolpyruvate (R01858, EC 2.7.1.40). Catalysed by pyruvate kinase: pyk, MBM09_11725.
- dGDP <=> dGMP. ATP + dGMP <=> ADP + dGDP (R02090, EC 2.7.4.8). Catalysed by guanylate kinase: gmk.
- dCDP <=> dCMP. ATP + dCMP <=> ADP + dCDP (R01665, EC 2.7.4.25). Catalysed by CMP/dCMP kinase: cmk.
- Links Enzyme N6-(lipoyl)lysine + 4-Methyl-2-oxopentanoate and [Dihydrolipoyllysine-residue (2-methylpropanoyl)transferase] S-(3-methylbutanoyl)dihydrolipoyllysine. 4-Methyl-2-oxopentanoate + Enzyme N6-(lipoyl)lysine <=> [Dihydrolipoyllysine-residue (2-methylpropanoyl)transferase] S-(3-methylbutanoyl)dihydrolipoyllysine + CO2 (R01702, EC 1.2.4.4). Catalysed by 2-oxoisovalerate dehydrogenase E1 component: MBM09_09510.
- 1,4-beta-D-Mannan <=> D-Mannose. 1,4-beta-D-Mannan + (n-1) H2O <=> n D-Mannose (R01332, EC 3.2.1.78). Catalysed by mannan endo-1,4-beta-mannosidase: MBM09_04605, MBM09_07320, MBM09_07790, MBM09_07810; mannan endo-1,4-beta-mannosidase: MBM09_07815.
- L-Alanine <=> Pyruvate. L-Alanine + NAD+ + H2O <=> Pyruvate + Ammonia + NADH + H+ (R00396, EC 1.4.1.1). Catalysed by alanine dehydrogenase: ald (MBM09_03360), MBM09_10025.
- Indole <=> L-Tryptophan. L-Serine + Indole <=> L-Tryptophan + H2O (R00674, EC 4.2.1.20). Catalysed by tryptophan synthase alpha chain: trpA; tryptophan synthase beta chain: trpB.
- Pyridoxal phosphate <=> Pyridoxamine phosphate. Pyridoxamine phosphate + H2O + Oxygen <=> Pyridoxal phosphate + Ammonia + Hydrogen peroxide (R00277, EC 1.4.3.5). Catalysed by pyridoxamine 5'-phosphate oxidase: pdxH.
